L_lactis_310 (DriesClose/Validation-PaRMMoSaHN): L-isoleucine biosynthesis II
Organism: an organism or community that the file does not name
16 reactions and 11 genes.

- 2-Oxoglutarate + L-Leucine <-> L-Glutamate + 4MOP in the cytosol. L-Leucine:2-oxoglutarate aminotransferase (EC 2.6.1.42), encoded by MAHDIM_07335.
- 2-Oxoglutarate + L-Valine <-> L-Glutamate + 3-Methyl-2-oxobutanoate in the cytosol. L-Valine:2-oxoglutarate aminotransferase (EC 2.6.1.42), encoded by MAHDIM_07335.
- 2-Oxoglutarate + L-Isoleucine <-> L-Glutamate + 3MOP in the cytosol. L-Isoleucine:2-oxoglutarate aminotransferase (EC 2.6.1.42), encoded by MAHDIM_07335.
- 2,3-Dihydroxy-isovalerate -> H2O + 3-Methyl-2-oxobutanoate in the cytosol. 2,3-Dihydroxy-3-methylbutanoate hydro-lyase (EC 4.2.1.9), encoded by MAHDIM_06890.
- D-Citramalate <-> H2O + Citraconate in the cytosol. (R)-2-Methylmalate hydro-lyase (EC 4.2.1.35), encoded by MAHDIM_06875 and MAHDIM_06880.
- (2R)-2,3-dihydroxy-3-methylbutanoate -> H2O + 3-Methyl-2-oxobutanoate in the cytosol. (R)-2,3-Dihydroxy-3-methylbutanoate hydro-lyase (EC 4.2.1.9), encoded by MAHDIM_06890.
- H+ + 2 Pyruvate -> CO2 + ALCTT in the cytosol. pyruvate:pyruvate acetaldehydetransferase (decarboxylating) (EC 2.2.1.6, 4.1.3.18), encoded by (MAHDIM_06735 or MAHDIM_06895 or MAHDIM_11745) and MAHDIM_06900.
- ALCTT + TPP <-> Pyruvate + 2-Hydroxyethyl-ThPP in the cytosol. 2-Acetolactate pyruvate-lyase (carboxylating) (EC 2.2.1.6, 4.1.3.18), encoded by (MAHDIM_06735 or MAHDIM_06895 or MAHDIM_11745) and MAHDIM_06900.
- H+ + Pyruvate + TPP -> CO2 + 2-Hydroxyethyl-ThPP in the cytosol. pyruvate:thiamin diphosphate acetaldehydetransferase (decarboxylating) (EC 2.2.1.6, 4.1.3.18), encoded by MAHDIM_00660 and (MAHDIM_00665 or MAHDIM_06900) and (MAHDIM_06735 or MAHDIM_06895 or MAHDIM_11745).
- 2-Hydroxyethyl-ThPP + 2-Oxobutyrate <-> TPP + 2-Aceto-2-hydroxybutanoate in the cytosol. (S)-2-Aceto-2-hydroxybutanoate pyruvate-lyase (carboxylating) (EC 2.2.1.6, 4.1.3.18), encoded by (MAHDIM_06735 or MAHDIM_06895 or MAHDIM_11745) and MAHDIM_06900.
- TPP + (2S)-2-hydroxy-2-methyl-3-oxobutanoate <-> Pyruvate + 2-Hydroxyethyl-ThPP in the cytosol. (S)-2-Acetolactate pyruvate-lyase (carboxylating) (EC 2.2.1.6, 4.1.3.18), encoded by (MAHDIM_06735 or MAHDIM_06895 or MAHDIM_11745) and MAHDIM_06900.
- H+ + Pyruvate + 2-Oxobutyrate -> CO2 + 2-Aceto-2-hydroxybutanoate in the cytosol. pyruvate:2-oxobutanoate acetaldehydetransferase (decarboxylating) (EC 2.2.1.6, 4.1.3.18), encoded by (MAHDIM_06735 or MAHDIM_06895 or MAHDIM_11745) and MAHDIM_06900.
- H+ + NADPH + 2-Aceto-2-hydroxybutanoate <-> NADP + 2,3-Dihydroxy-3-methylvalerate in the cytosol. ketol-acid reductoisomerase (2-Acetolactate) (EC 1.1.1.86, 1.1.1.89), encoded by MAHDIM_06905.
- 2,3-Dihydroxy-3-methylvalerate -> H2O + 3MOP in the cytosol. (R)-2,3-Dihydroxy-3-methylpentanoate hydro-lyase (EC 4.2.1.9), encoded by MAHDIM_06890.
- 2,3-Dihydroxy-3-methylvalerate -> H2O + (R)-2-Oxo-3-methylpentanoate in the cytosol. dihydroxy-acid dehydratase (2,3-dihydroxy-3-methylpentanoate) (EC 4.2.1.9), encoded by MAHDIM_06890.
- H+ + 2 Pyruvate -> CO2 + (2S)-2-hydroxy-2-methyl-3-oxobutanoate in the cytosol. pyruvate:pyruvate acetaldehydetransferase (decarboxylating) (EC 2.2.1.6, 4.1.3.18), encoded by (MAHDIM_06735 or MAHDIM_06895 or MAHDIM_11745) and MAHDIM_06900.